# Carbon metabolism - Polaribacter batillariae
KEGG pathway pbat01200
Organism: Polaribacter batillariae (Prokaryotes > Bacteria > Bacteroidota > Polaribacter)
Projected from a reference pathway through KEGG orthologs, so not all of it need apply to this organism.
Class: Pathway map

Glycolysis (Embden-Meyerhof pathway), glucose => pyruvate (module M00001, complete in this genome):
Step 1: alpha-D-Glucose => alpha-D-Glucose 6-phosphate. Polyphosphate + alpha-D-Glucose <=> Polyphosphate + alpha-D-Glucose 6-phosphate (R02189, EC 2.7.1.63). Catalysed by polyphosphate glucokinase: JL193_00720.
Step 2: alpha-D-Glucose 6-phosphate <=> D-Fructose 6-phosphate (R13199, EC 5.3.1.9). Catalysed by glucose-6-phosphate isomerase: pgi (JL193_07455).
Step 3: D-Fructose 6-phosphate => D-Fructose 1,6-bisphosphate. ATP + D-Fructose 6-phosphate <=> ADP + D-Fructose 1,6-bisphosphate (R00756, EC 2.7.1.11). Catalysed by 6-phosphofructokinase 1: pfkA (JL193_14970).
Step 4: D-Fructose 1,6-bisphosphate <=> Glycerone phosphate + D-Glyceraldehyde 3-phosphate (R01068, EC 4.1.2.13). Catalysed by fructose-bisphosphate aldolase, class II: fbaA (JL193_12030).
Step 5: Glycerone phosphate <=> D-Glyceraldehyde 3-phosphate. D-Glyceraldehyde 3-phosphate <=> Glycerone phosphate (R01015, EC 5.3.1.1). Catalysed by triosephosphate isomerase (TIM): JL193_15320.
Step 6: D-Glyceraldehyde 3-phosphate <=> 3-Phospho-D-glyceroyl phosphate. D-Glyceraldehyde 3-phosphate + Orthophosphate + NAD+ <=> 3-Phospho-D-glyceroyl phosphate + NADH + H+ (R01061, EC 1.2.1.12). Catalysed by glyceraldehyde 3-phosphate dehydrogenase (phosphorylating): gap (JL193_06475), gap (JL193_14975), JL193_15150.
Step 7: 3-Phospho-D-glyceroyl phosphate <=> 3-Phospho-D-glycerate. ATP + 3-Phospho-D-glycerate <=> ADP + 3-Phospho-D-glyceroyl phosphate (R01512, EC 2.7.2.3). Catalysed by phosphoglycerate kinase: JL193_07790.
Step 8: 3-Phospho-D-glycerate <=> 2-Phospho-D-glycerate. 2-Phospho-D-glycerate <=> 3-Phospho-D-glycerate (R01518, EC 5.4.2.12). Catalysed by 2,3-bisphosphoglycerate-independent phosphoglycerate mutase: JL193_11135.
Step 9: 2-Phospho-D-glycerate <=> Phosphoenolpyruvate. 2-Phospho-D-glycerate <=> Phosphoenolpyruvate + H2O (R00658, EC 4.2.1.11). Catalysed by enolase 1/2/3: eno (JL193_12790).
Step 10: Phosphoenolpyruvate => Pyruvate. ATP + Pyruvate <=> ADP + Phosphoenolpyruvate (R00200, EC 2.7.1.40). Catalysed by pyruvate kinase: pyk (JL193_10130).

Citrate cycle (TCA cycle, Krebs cycle) (module M00009, complete in this genome):
Step 1: Acetyl-CoA + Oxaloacetate <=> Citrate. Citrate + CoA <=> Acetyl-CoA + H2O + Oxaloacetate (R00351, EC 2.3.3.1). Catalysed by citrate synthase: JL193_12795.
Step 2: Citrate => Isocitrate. Citrate <=> cis-Aconitate + H2O (R01325, EC 4.2.1.3). Catalysed by aconitate hydratase: JL193_00670. Then: Isocitrate <=> cis-Aconitate + H2O (R01900, EC 4.2.1.3). Catalysed by aconitate hydratase: JL193_00670. Alternatively: Citrate <=> Isocitrate (R01324, EC 4.2.1.3). Catalysed by aconitate hydratase: JL193_00670.
Step 3: Isocitrate => 2-Oxoglutarate. Isocitrate + NADP+ <=> Oxalosuccinate + NADPH + H+ (R01899, EC 1.1.1.42). Catalysed by isocitrate dehydrogenase: JL193_16925. Then: Oxalosuccinate <=> 2-Oxoglutarate + CO2 (R00268, EC 1.1.1.42). Catalysed by isocitrate dehydrogenase: JL193_16925. Alternatively: Isocitrate + NADP+ <=> 2-Oxoglutarate + CO2 + NADPH + H+ (R00267, EC 1.1.1.42). Catalysed by isocitrate dehydrogenase: JL193_16925.
Step 4: 2-Oxoglutarate + Enzyme N6-(lipoyl)lysine => [Dihydrolipoyllysine-residue succinyltransferase] S-succinyldihydrolipoyllysine. 2-Oxoglutarate + Thiamin diphosphate <=> 3-Carboxy-1-hydroxypropyl-ThPP + CO2 (R00621, EC 1.2.4.2). Catalysed by 2-oxoglutarate dehydrogenase E1 component: JL193_11950. Then: 3-Carboxy-1-hydroxypropyl-ThPP + Enzyme N6-(lipoyl)lysine <=> [Dihydrolipoyllysine-residue succinyltransferase] S-succinyldihydrolipoyllysine + Thiamin diphosphate (R03316, EC 1.2.4.2). Catalysed by 2-oxoglutarate dehydrogenase E1 component: JL193_11950. Alternatively: 2-Oxoglutarate + Enzyme N6-(lipoyl)lysine <=> [Dihydrolipoyllysine-residue succinyltransferase] S-succinyldihydrolipoyllysine + CO2 (R01700, EC 1.2.4.2). Catalysed by 2-oxoglutarate dehydrogenase E1 component: JL193_11950.
Step 5: [Dihydrolipoyllysine-residue succinyltransferase] S-succinyldihydrolipoyllysine => Succinyl-CoA + Enzyme N6-(dihydrolipoyl)lysine. Succinyl-CoA + Enzyme N6-(dihydrolipoyl)lysine <=> CoA + [Dihydrolipoyllysine-residue succinyltransferase] S-succinyldihydrolipoyllysine (R02570, EC 2.3.1.61). Catalysed by 2-oxoglutarate dehydrogenase E2 component (dihydrolipoamide succinyltransferase): JL193_02705, odhB (JL193_11945).
Step 6: Enzyme N6-(dihydrolipoyl)lysine => Enzyme N6-(lipoyl)lysine. Enzyme N6-(dihydrolipoyl)lysine + NAD+ <=> Enzyme N6-(lipoyl)lysine + NADH + H+ (R07618, EC 1.8.1.4). Catalysed by dihydrolipoyl dehydrogenase: lpdA (JL193_11665), lpdA (JL193_15685).
Step 7: Succinyl-CoA <=> Succinate. ATP + Succinate + CoA <=> ADP + Orthophosphate + Succinyl-CoA (R00405, EC 6.2.1.5). Catalysed by succinyl-CoA synthetase alpha subunit: sucD (JL193_16665); succinyl-CoA synthetase beta subunit: sucC (JL193_04140).
Step 8: Succinate <=> Fumarate. Quinone + Succinate <=> Hydroquinone + Fumarate (R02164, EC 1.3.5.1). Catalysed by succinate dehydrogenase flavoprotein subunit: JL193_08610; succinate dehydrogenase iron-sulfur subunit: JL193_08595; succinate dehydrogenase cytochrome b subunit: JL193_08615.
Step 9: Fumarate <=> (S)-Malate. (S)-Malate <=> Fumarate + H2O (R01082, EC 4.2.1.2). Catalysed by fumarate hydratase, class II: fumC (JL193_00295).
Step 10: (S)-Malate <=> Oxaloacetate. (S)-Malate + NAD+ <=> Oxaloacetate + NADH + H+ (R00342, EC 1.1.1.37). Catalysed by malate dehydrogenase: mdh (JL193_04845).

Phosphate acetyltransferase-acetate kinase pathway, acetyl-CoA => acetate (module M00579, complete in this genome):
Step 1: Acetyl-CoA <=> Acetyl phosphate. Acetyl-CoA + Orthophosphate <=> CoA + Acetyl phosphate (R00230, EC 2.3.1.8). Catalysed by phosphate acetyltransferase: pta (JL193_02400).
Step 2: Acetyl phosphate <=> Acetate. ATP + Acetate <=> ADP + Acetyl phosphate (R00315, EC 2.7.2.1). Catalysed by acetate kinase: JL193_02405.

Reductive pentose phosphate cycle (Calvin cycle) (module M00165, partly present):
Step 1: CO2 + D-Ribulose 1,5-bisphosphate => 3-Phospho-D-glycerate. Reaction R00024. No gene is listed for this step.
Step 2: 3-Phospho-D-glycerate <=> 3-Phospho-D-glyceroyl phosphate. Reaction R01512 (JL193_07790), as in step 7 of module M00001.
Step 3: 3-Phospho-D-glyceroyl phosphate <=> D-Glyceraldehyde 3-phosphate. Reaction R01061 (gap, JL193_15150), as in step 6 of module M00001.
Step 4: D-Glyceraldehyde 3-phosphate <=> Glycerone phosphate. Reaction R01015 (JL193_15320), as in step 5 of module M00001.
Step 5: D-Glyceraldehyde 3-phosphate + Glycerone phosphate <=> D-Fructose 1,6-bisphosphate. Reaction R01068 (fbaA), as in step 4 of module M00001.
Step 6: D-Fructose 1,6-bisphosphate => D-Fructose 6-phosphate. D-Fructose 1,6-bisphosphate + H2O <=> D-Fructose 6-phosphate + Orthophosphate (R00762, EC 3.1.3.11). Catalysed by fructose-1,6-bisphosphatase I: fbp (JL193_05535).
Step 7: D-Fructose 6-phosphate + D-Glyceraldehyde 3-phosphate <=> D-Erythrose 4-phosphate + D-Xylulose 5-phosphate (R01067, EC 2.2.1.1). Catalysed by transketolase: JL193_00540, JL193_00760.
Step 8: D-Erythrose 4-phosphate + Glycerone phosphate => Sedoheptulose 1,7-bisphosphate. Sedoheptulose 1,7-bisphosphate <=> Glycerone phosphate + D-Erythrose 4-phosphate (R01829, EC 4.1.2.13). Catalysed by fructose-bisphosphate aldolase, class II: fbaA.
Step 9: From the product of step 7: D-Erythrose 4-phosphate + D-Fructose 6-phosphate <=> Sedoheptulose 7-phosphate + D-Glyceraldehyde 3-phosphate. Sedoheptulose 7-phosphate + D-Glyceraldehyde 3-phosphate <=> D-Erythrose 4-phosphate + D-Fructose 6-phosphate (R08575, EC 2.2.1.2). Catalysed by transaldolase: fsa (JL193_15580).
Step 10: From the product of step 8: Sedoheptulose 1,7-bisphosphate => Sedoheptulose 7-phosphate. Reaction R01845. No gene is listed for this step.
Step 11: Sedoheptulose 7-phosphate + D-Glyceraldehyde 3-phosphate <=> D-Ribose 5-phosphate + D-Xylulose 5-phosphate (R01641, EC 2.2.1.1). Catalysed by transketolase: JL193_00540, JL193_00760.
Step 12: D-Ribose 5-phosphate <=> D-Ribulose 5-phosphate (R01056, EC 5.3.1.6). Catalysed by ribose 5-phosphate isomerase B: rpiB (JL193_09225).
Step 13: From the product of step 11: D-Xylulose 5-phosphate <=> D-Ribulose 5-phosphate. Reaction R01529. No gene is listed for this step.
Step 14: D-Ribulose 5-phosphate => D-Ribulose 1,5-bisphosphate. Reaction R01523. No gene is listed for this step.

Semi-phosphorylative Entner-Doudoroff pathway, gluconate => glycerate-3P (module M00308, partly present):
Step 1: D-Gluconic acid => 2-Dehydro-3-deoxy-D-gluconate. Reaction R01538. No gene is listed for this step.
Step 2: 2-Dehydro-3-deoxy-D-gluconate => 2-Dehydro-3-deoxy-6-phospho-D-gluconate. ATP + 2-Dehydro-3-deoxy-D-gluconate <=> ADP + 2-Dehydro-3-deoxy-6-phospho-D-gluconate (R01541, EC 2.7.1.45). Catalysed by 2-dehydro-3-deoxygluconokinase: JL193_03655.
Step 3: 2-Dehydro-3-deoxy-6-phospho-D-gluconate <=> D-Glyceraldehyde 3-phosphate + Pyruvate (R05605, EC 4.1.2.14). Catalysed by 2-dehydro-3-deoxyphosphogluconate aldolase / (4S)-4-hydroxy-2-oxoglutarate aldolase: JL193_03650.
Step 4: D-Glyceraldehyde 3-phosphate <=> 3-Phospho-D-glyceroyl phosphate. Reaction R01061 (gap, JL193_15150), as in step 6 of module M00001.
Step 5: 3-Phospho-D-glyceroyl phosphate <=> 3-Phospho-D-glycerate. Reaction R01512 (JL193_07790), as in step 7 of module M00001.

Glycine cleavage system (module M00621, partly present):
Step 1: Glycine + Lipoylprotein => [Protein]-S8-aminomethyldihydrolipoyllysine + CO2. Reaction R03425. No gene is listed for this step.
Step 2: [Protein]-S8-aminomethyldihydrolipoyllysine + Tetrahydrofolate <=> Dihydrolipoylprotein + 5,10-Methylenetetrahydrofolate + Ammonia (R04125, EC 2.1.2.10). Catalysed by glycine cleavage system T protein (aminomethyltransferase): gcvT (JL193_01135).
Step 3: Dihydrolipoylprotein => Lipoylprotein. Dihydrolipoylprotein + NAD+ <=> Lipoylprotein + NADH + H+ (R03815, EC 1.8.1.4). Catalysed by dihydrolipoyl dehydrogenase: lpdA.
Step 4: From the substrate of step 2: Glycine + Tetrahydrofolate => Ammonia + 5,10-Methylenetetrahydrofolate. Glycine + Tetrahydrofolate + NAD+ <=> 5,10-Methylenetetrahydrofolate + Ammonia + CO2 + NADH + H+ (R01221, EC 1.4.1.27). Catalysed by dihydrolipoyl dehydrogenase: lpdA; glycine cleavage system T protein (aminomethyltransferase): gcvT; glycine cleavage system H protein: gcvH (JL193_07895).

Serine biosynthesis, glycerate-3P => serine (module M00020, partly present):
Step 1: 3-Phospho-D-glycerate => 3-Phosphonooxypyruvate. 3-Phospho-D-glycerate + NAD+ <=> 3-Phosphonooxypyruvate + NADH + H+ (R01513, EC 1.1.1.95). Catalysed by D-3-phosphoglycerate dehydrogenase / 2-oxoglutarate reductase: JL193_00950, JL193_09110, serA (JL193_14230).
Step 2: 3-Phosphonooxypyruvate => O-Phospho-L-serine. O-Phospho-L-serine + 2-Oxoglutarate <=> 3-Phosphonooxypyruvate + L-Glutamate (R04173, EC 2.6.1.52). Catalysed by phosphoserine aminotransferase: serC (JL193_00955).
Step 3: O-Phospho-L-serine => L-Serine. Reaction R00582. No gene is listed for this step.

C4-dicarboxylic acid cycle, phosphoenolpyruvate carboxykinase type (module M00170, partly present):
Step 1: Phosphoenolpyruvate => Oxaloacetate. Orthophosphate + Oxaloacetate <=> H2O + Phosphoenolpyruvate + CO2 (R00345, EC 4.1.1.31). Catalysed by phosphoenolpyruvate carboxylase: JL193_11480.
Step 2: Oxaloacetate <=> L-Aspartate. Reaction R00355. No gene is listed for this step.
Step 3: L-Aspartate <=> Oxaloacetate. Reaction R00355. No gene is listed for this step.
Step 4: Oxaloacetate => Phosphoenolpyruvate. ATP + Oxaloacetate <=> ADP + Phosphoenolpyruvate + CO2 (R00341, EC 4.1.1.49). Catalysed by phosphoenolpyruvate carboxykinase (ATP): pckA (JL193_06770).

Propanoyl-CoA metabolism, propanoyl-CoA => succinyl-CoA (module M00741, partly present):
Step 1: Propanoyl-CoA => (S)-Methylmalonyl-CoA. Reaction R01859. No gene is listed for this step.
Step 2: (S)-Methylmalonyl-CoA => (R)-Methylmalonyl-CoA. (R)-Methylmalonyl-CoA <=> (S)-Methylmalonyl-CoA (R02765, EC 5.1.99.1). Catalysed by methylmalonyl-CoA/ethylmalonyl-CoA epimerase: mce (JL193_11065).
Step 3: (R)-Methylmalonyl-CoA <=> Succinyl-CoA (R00833, EC 5.4.99.2). Catalysed by methylmalonyl-CoA mutase: scpA (JL193_04635), JL193_04645.

Further reactions:
  Acetyl-CoA => Malonyl-CoA. ATP + Acetyl-CoA + HCO3- <=> ADP + Orthophosphate + Malonyl-CoA (R00742, EC 6.4.1.2). Catalysed by acetyl-CoA carboxylase, biotin carboxylase subunit: accC (JL193_05630); acetyl-CoA carboxylase carboxyl transferase subunit alpha: JL193_14700; acetyl-CoA carboxylase carboxyl transferase subunit beta: accD (JL193_12035); acetyl-CoA carboxylase biotin carboxyl carrier protein: accB (JL193_05635).
  Crotonoyl-CoA <=> (S)-3-Hydroxybutanoyl-CoA. (S)-3-Hydroxybutanoyl-CoA <=> Crotonoyl-CoA + H2O (R03026, EC 4.2.1.150). Catalysed by short-chain-enoyl-CoA hydratase: JL193_10635.
  (S)-3-Hydroxybutanoyl-CoA <=> Acetoacetyl-CoA. (S)-3-Hydroxybutanoyl-CoA + NAD+ <=> Acetoacetyl-CoA + NADH + H+ (R01975, EC 1.1.1.35). Catalysed by 3-hydroxyacyl-CoA dehydrogenase: JL193_03435.
  Acetoacetyl-CoA <=> Acetyl-CoA. 2 Acetyl-CoA <=> CoA + Acetoacetyl-CoA (R00238, EC 2.3.1.9). Catalysed by acetyl-CoA C-acetyltransferase: JL193_04075.
  Pyruvate => Phosphoenolpyruvate. ATP + Pyruvate + H2O <=> AMP + Phosphoenolpyruvate + Orthophosphate (R00199, EC 2.7.9.2). Catalysed by pyruvate, water dikinase: JL193_16875.
  (2S)-Ethylmalonyl-CoA <=> (2R)-Ethylmalonyl-CoA (R09979, EC 5.1.99.1). Catalysed by methylmalonyl-CoA/ethylmalonyl-CoA epimerase: mce.
  Glycine => L-Serine. 5,10-Methylenetetrahydrofolate + Glycine + H2O <=> Tetrahydrofolate + L-Serine (R00945, EC 2.1.2.1). Catalysed by glycine hydroxymethyltransferase: JL193_00845.
  D-Glucono-1,5-lactone 6-phosphate => 6-Phospho-D-gluconate. D-Glucono-1,5-lactone 6-phosphate + H2O <=> 6-Phospho-D-gluconate (R02035, EC 3.1.1.31). Catalysed by 6-phosphogluconolactonase: JL193_13790.
  Coenzyme M 7-mercaptoheptanoylthreonine-phosphate heterodisulfide => Coenzyme B + Coenzyme M. Coenzyme M 7-mercaptoheptanoylthreonine-phosphate heterodisulfide + Dihydromethanophenazine <=> Coenzyme B + Coenzyme M + Methanophenazine (R04540, EC 1.8.98.1). Catalysed by heterodisulfide reductase subunit D: JL193_15005.
  Acetate => Acetyl-CoA. ATP + Acetate + CoA <=> AMP + Diphosphate + Acetyl-CoA (R00235, EC 6.2.1.1). Catalysed by acetyl-CoA synthetase: acs (JL193_01805), acs (JL193_06870).
  Formate + Tetrahydrofolate => 10-Formyltetrahydrofolate. Tetrahydrofolate + Formate + ATP <=> ADP + Orthophosphate + 10-Formyltetrahydrofolate (R00943, EC 6.3.4.3). Catalysed by formate--tetrahydrofolate ligase: JL193_04855.
  10-Formyltetrahydrofolate => 5,10-Methenyltetrahydrofolate. 5,10-Methenyltetrahydrofolate + H2O <=> 10-Formyltetrahydrofolate + H+ (R01655, EC 3.5.4.9). Catalysed by methylenetetrahydrofolate dehydrogenase (NADP+) / methenyltetrahydrofolate cyclohydrolase: folD (JL193_00490).
  5,10-Methenyltetrahydrofolate => 5,10-Methylenetetrahydrofolate. 5,10-Methylenetetrahydrofolate + NADP+ <=> 5,10-Methenyltetrahydrofolate + NADPH (R01220, EC 1.5.1.5). Catalysed by methylenetetrahydrofolate dehydrogenase (NADP+) / methenyltetrahydrofolate cyclohydrolase: folD.
  5,10-Methylenetetrahydrofolate => 5-Methyltetrahydrofolate. 5-Methyltetrahydrofolate + NAD+ <=> 5,10-Methylenetetrahydrofolate + NADH + H+ (R07168, EC 1.5.1.54). Catalysed by methylenetetrahydrofolate reductase (NADH): metF (JL193_12300).
  (S)-Malate <=> Pyruvate + CO2. (S)-Malate + NADP+ <=> Pyruvate + CO2 + NADPH + H+ (R00216, EC 1.1.1.40). Catalysed by malate dehydrogenase (oxaloacetate-decarboxylating)(NADP+): JL193_10670.
  L-Serine => O-Acetyl-L-serine. L-Serine + Acetyl-CoA <=> O-Acetyl-L-serine + CoA (R00586, EC 2.3.1.30). Catalysed by serine O-acetyltransferase: JL193_12270, JL193_16100.
  D-Ribose 5-phosphate <=> 5-Phospho-alpha-D-ribose 1-diphosphate. ATP + D-Ribose 5-phosphate <=> AMP + 5-Phospho-alpha-D-ribose 1-diphosphate (R01049, EC 2.7.6.1). Catalysed by ribose-phosphate pyrophosphokinase: JL193_07875, JL193_14055.
  Pyruvate => Acetyl-CoA. Pyruvate + CoA + NAD+ <=> Acetyl-CoA + CO2 + NADH + H+ (R00209, EC 1.2.1.104). Catalysed by pyruvate dehydrogenase E1 component subunit alpha: pdhA (JL193_02690); pyruvate dehydrogenase E1 component subunit beta: JL193_12130; dihydrolipoyl dehydrogenase: lpdA; pyruvate dehydrogenase E2 component (dihydrolipoyllysine-residue acetyltransferase): JL193_02695.
  Crotonoyl-CoA => Butanoyl-CoA. Butanoyl-CoA + NAD+ <=> Crotonoyl-CoA + NADH + H+ (R01171, EC 1.3.1.44). Catalysed by enoyl-[acyl-carrier protein] reductase / trans-2-enoyl-CoA reductase (NAD+): JL193_00060.
  (S)-3-Hydroxybutanoyl-CoA <=> Acetoacetyl-CoA. (S)-3-Hydroxybutanoyl-CoA + NADP+ <=> Acetoacetyl-CoA + NADPH + H+ (R01976, EC 1.1.1.157). Catalysed by 3-hydroxybutyryl-CoA dehydrogenase: JL193_02805.
  D-Glyceraldehyde 3-phosphate => 3-Phospho-D-glycerate. D-Glyceraldehyde 3-phosphate + NADP+ + H2O <=> 3-Phospho-D-glycerate + NADPH + H+ (R01058, EC 1.2.1.9). Catalysed by glyceraldehyde-3-phosphate dehydrogenase (NADP+): JL193_06625.
  2-Oxoglutarate => Succinyl-CoA. 2-Oxoglutarate + CoA + NAD+ <=> Succinyl-CoA + CO2 + NADH + H+ (R08549, EC 1.2.1.105). Catalysed by 2-oxoglutarate dehydrogenase E1 component: JL193_11950; dihydrolipoyl dehydrogenase: lpdA; 2-oxoglutarate dehydrogenase E2 component (dihydrolipoamide succinyltransferase): JL193_02705, odhB.
  alpha-D-Glucose 6-phosphate <=> beta-D-Fructose 6-phosphate (R02740, EC 5.3.1.9). Catalysed by glucose-6-phosphate isomerase: pgi.
  L-Serine => Ammonia + Pyruvate. L-Serine <=> Pyruvate + Ammonia (R00220, EC 4.3.1.17, 4.3.1.19). Catalysed by L-serine dehydratase: JL193_14335; threonine dehydratase: ilvA (JL193_06635).

Modules complete in this genome:
  Citrate cycle, first carbon oxidation, oxaloacetate => 2-oxoglutarate (M00010)
  Citrate cycle, second carbon oxidation, 2-oxoglutarate => oxaloacetate (M00011)
  Glycolysis, core module involving three-carbon compounds (M00002)
  PRPP biosynthesis, ribose-5P => PRPP (M00005)
  Glycolysis (Embden-Meyerhof pathway), glucose => pyruvate (M00001)
  Citrate cycle (TCA cycle, Krebs cycle) (M00009)
  Phosphate acetyltransferase-acetate kinase pathway, acetyl-CoA => acetate (M00579)
  CAM (Crassulacean acid metabolism), dark (M00168)
  Pyruvate oxidation, pyruvate => acetyl-CoA (M00307)
